De Novo Triacylglycerol Biosynthesis TG(16:1(9Z)/20:5(5Z,8Z,11Z,14Z,17Z)/22:2(13Z,16Z)) (SMP0089761, PW090781)

Organism: Rattus norvegicus
Category: Metabolic

Description
A triglyceride (TG, triacylglycerol, TAG, or triacylglyceride) is an ester derived from glycerol and three fatty acids. Triglycerides are the main constituents of body fat in humans and other animals, as well as vegetable fat. They are also present in the blood to enable the bidirectional transference of adipose fat and blood glucose from the liver, and are a major component of human skin oils (Wikipedia). De novo biosynthesis of triglycerides is also known as the phosphatidic acid pathway, and it is mainly associated with the liver and adipose tissue. All membrane-localized enzymes are coloured dark green in the image. First, dihydroxyacetone phosphate (or glycerone phosphate) from glycolysis is used by the cytosolic enzyme glycerol-3-phosphate dehydrogenase [NAD(+)] to synthesize sn-glycerol 3-phosphate. Second, the mitochondrial outer membrane enzyme glycerol-3-phosphate acyltransferase esterifies an acyl-group to the sn-1 position of sn-glycerol 3-phosphate to form 1-acyl-sn-glycerol 3-phosphate (lysophosphatidic acid or LPA). The next three steps are localized to the endoplasmic reticulum membrane. The enzyme 1-acyl-sn-glycerol-3-phosphate acyltransferase converts LPA into phosphatidic acid (1,2-diacyl-sn-glycerol 3-phosphate) by esterifying an acyl-group to the sn-2 position of the glycerol backbone. Next, magnesium-dependent phosphatidate phosphatase catalyzes the conversion of phosphatidic acid into diacylglycerol. Last, the enzyme diacylglycerol O-acyltransferase synthesizes triacylglycerol from diacylglycerol and a fatty acyl-CoA.

Proteins
Glycerol-3-phosphate dehydrogenase [NAD(+)] (Gpd1l, D3ZAP9); Glycerol-3-phosphate acyltransferase 2, mitochondrial (Gpat2, D3ZI76); 1-acylglycerol-3-phosphate O-acyltransferase 1; Lipin 2; Diacylglycerol O-acyltransferase 1 (Dgat1, Q9ERM3)

Metabolites
Coenzyme A; DG(16:1(9Z)/20:5(5Z,8Z,11Z,14Z,17Z)/0:0); Dihydroxyacetone phosphate; Docosadienoyl-CoA; Eicosapentaenoyl-CoA; Glycerol 3-phosphate; Hydrogen Ion; LPA(16:1(9Z)/0:0); NAD; NADH; PA(16:1(9Z)/20:5(5Z,8Z,11Z,14Z,17Z)); Palmitoleyl-CoA; Phosphate; TG(16:1(9Z)/20:5(5Z,8Z,11Z,14Z,17Z)/22:2(13Z,16Z)); Water

Reactions and transport
1. NADH + Dihydroxyacetone phosphate + Hydrogen Ion => NAD + Glycerol 3-phosphate; catalyst: Glycerol-3-phosphate dehydrogenase [NAD(+)], cytoplasmic (Gpd1l)
2. Palmitoleyl-CoA + Glycerol 3-phosphate => Coenzyme A + LPA(16:1(9Z)/0:0); catalyst: Glycerol-3-phosphate acyltransferase 2, mitochondrial (Gpat2)
3. Transport: LPA(16:1(9Z)/0:0) [Mitochondrial Outer Membrane] => LPA(16:1(9Z)/0:0) [Endoplasmic Reticulum Membrane]
4. Eicosapentaenoyl-CoA + LPA(16:1(9Z)/0:0) => Coenzyme A + PA(16:1(9Z)/20:5(5Z,8Z,11Z,14Z,17Z)); catalyst: 1-acylglycerol-3-phosphate O-acyltransferase 1
5. Water + PA(16:1(9Z)/20:5(5Z,8Z,11Z,14Z,17Z)) => DG(16:1(9Z)/20:5(5Z,8Z,11Z,14Z,17Z)/0:0) + Phosphate; catalyst: Lipin 2
6. DG(16:1(9Z)/20:5(5Z,8Z,11Z,14Z,17Z)/0:0) + Docosadienoyl-CoA => Coenzyme A + TG(16:1(9Z)/20:5(5Z,8Z,11Z,14Z,17Z)/22:2(13Z,16Z)); catalyst: Diacylglycerol O-acyltransferase (Dgat1)

Linked pathways
Glycolysis via Dihydroxyacetone phosphate